One subsystem of SGB_006 (petemeng/metagenomics-best-practices), a genome-scale metabolic model of an organism or community that the file does not name: 7 reactions and 5 genes.

- 2 Cytochrome c3+ [extracellular space] + Ubiquinol-8 [extracellular space] → 2 H+ [cytosol] + 2 Cytochrome c2+ [extracellular space] + Ubiquinone-8 [extracellular space]. ubiquinol---cytochrome-c reductase (EC 7.1.1.8), encoded by SGB_006__k141_16571_2 or SGB_006__k141_25549_4 or SGB_006__k141_7426_5.
- 2 H+ [cytosol] + Nitrite [cytosol] + 3 methymenaquinol 7 [extracellular space] → 2 H2O [cytosol] + NH3 [cytosol] + 3 methylmenaquinone 7 [extracellular space]. Nitrite Reductase (EC 1.7.2.2), encoded by SGB_006__k141_1980_4 or SGB_006__k141_20208_8.
- 2 H+ [cytosol] + Nitrite [cytosol] + 3 mql7 [extracellular space] → 2 H2O [cytosol] + NH3 [cytosol] + 3 Menaquinone 7 [extracellular space]. Nitrite Reductase (EC 1.7.2.2), encoded by SGB_006__k141_1980_4 or SGB_006__k141_20208_8.
- 8 H+ + 6 Cytochrome c2+ + Nitrite → 2 H2O + 6 Cytochrome c3+ + NH3 in the cytosol. ammonia:ferricytochrome-c oxidoreductase (EC 1.7.2.2), encoded by SGB_006__k141_1980_4 or SGB_006__k141_20208_8.
- 2 Cytochrome c3+ + QH2 → 2 H+ + 2 Cytochrome c2+ + Q in the cytosol. Ubiquinol:ferricytochrome-c oxidoreductase (EC 7.1.1.8), encoded by SGB_006__k141_16571_2 or SGB_006__k141_25549_4 or SGB_006__k141_7426_5.
- H+ [cytosol] + 2 Cytochrome c3+ [cytosol] + mql7 [cytosol] ⇌ 2 Cytochrome c2+ [cytosol] + 3 H+ [extracellular space] + Menaquinone 7 [cytosol]. cytochrome-c reductase (menaquinol 7: 3 protons) (EC 7.1.1.8), encoded by SGB_006__k141_16571_2 or SGB_006__k141_25549_4 or SGB_006__k141_7426_5.
- 2 Cytochrome c3+ [cytosol] + Ubiquinol-8 [cytosol] → 2 Cytochrome c2+ [cytosol] + 2 H+ [extracellular space] + Ubiquinone-8 [cytosol]. cytochrome-c reductase (ubiquinol8: 4 protons translocated) (EC 7.1.1.8), encoded by SGB_006__k141_16571_2 or SGB_006__k141_25549_4 or SGB_006__k141_7426_5.

Subsystem: formate to nitrite electron transfer